Pathway: Microbial metabolism in diverse environments - Burkholderia pseudomallei NAU35A-3 (part 1 of 3)
KEGG pathway bpsa01120
Organism: Burkholderia pseudomallei NAU35A-3 (Prokaryotes > Bacteria > Betaproteobacteria > Burkholderia)
Projected from a reference pathway through KEGG orthologs, so not all of it need apply to this organism.
Class: Pathway map

Pentose phosphate pathway (Pentose phosphate cycle) (module M00004, complete in this genome):
Step 1: beta-D-Glucose 6-phosphate <=> D-Glucono-1,5-lactone 6-phosphate. beta-D-Glucose 6-phosphate + NADP+ <=> D-Glucono-1,5-lactone 6-phosphate + NADPH + H+ (R02736, EC 1.1.1.363, 1.1.1.49). Catalysed by glucose-6-phosphate 1-dehydrogenase: zwf (BBU_2954). Alternatively: beta-D-Glucose 6-phosphate + NAD+ <=> D-Glucono-1,5-lactone 6-phosphate + NADH + H+ (R10907, EC 1.1.1.363). Catalysed by glucose-6-phosphate 1-dehydrogenase: zwf.
Step 2: D-Glucono-1,5-lactone 6-phosphate <=> 6-Phospho-D-gluconate. D-Glucono-1,5-lactone 6-phosphate + H2O <=> 6-Phospho-D-gluconate (R02035, EC 3.1.1.31). Catalysed by 6-phosphogluconolactonase: BBU_2953; 6-phosphogluconolactonase: BBU_1080.
Step 3: 6-Phospho-D-gluconate <=> D-Ribulose 5-phosphate. 6-Phospho-D-gluconate + NADP+ <=> D-Ribulose 5-phosphate + CO2 + NADPH + H+ (R01528, EC 1.1.1.44). Catalysed by 6-phosphogluconate dehydrogenase: gnd (BBU_4272). Alternatively: 6-Phospho-D-gluconate + NAD+ <=> D-Ribulose 5-phosphate + CO2 + NADH + H+ (R10221, EC 1.1.1.343). Catalysed by 6-phosphogluconate dehydrogenase: gnd.
Step 4: D-Ribulose 5-phosphate <=> D-Xylulose 5-phosphate (R01529, EC 5.1.3.1). Catalysed by ribulose-phosphate 3-epimerase: rpe (BBU_2501).
Step 5: From the product of step 3: D-Ribulose 5-phosphate <=> D-Ribose 5-phosphate. D-Ribose 5-phosphate <=> D-Ribulose 5-phosphate (R01056, EC 5.3.1.6). Catalysed by ribose 5-phosphate isomerase A: rpiA (BBU_574); ribose 5-phosphate isomerase B: rpiB (BBU_5871).
Step 6: D-Ribose 5-phosphate + D-Xylulose 5-phosphate <=> Sedoheptulose 7-phosphate + D-Glyceraldehyde 3-phosphate. Sedoheptulose 7-phosphate + D-Glyceraldehyde 3-phosphate <=> D-Ribose 5-phosphate + D-Xylulose 5-phosphate (R01641, EC 2.2.1.1). Catalysed by transketolase: tkt (BBU_2605), BBU_3341, BBU_3342.
Step 7: Sedoheptulose 7-phosphate + D-Glyceraldehyde 3-phosphate <=> D-Erythrose 4-phosphate + D-Fructose 6-phosphate (R08575, EC 2.2.1.2). Catalysed by transaldolase: tal (BBU_1093).
Step 8: D-Erythrose 4-phosphate + D-Xylulose 5-phosphate <=> D-Fructose 6-phosphate + D-Glyceraldehyde 3-phosphate. D-Fructose 6-phosphate + D-Glyceraldehyde 3-phosphate <=> D-Erythrose 4-phosphate + D-Xylulose 5-phosphate (R01067, EC 2.2.1.1). Catalysed by transketolase: tkt, BBU_3341, BBU_3342.
Step 9: D-Fructose 6-phosphate <=> alpha-D-Glucose 6-phosphate. alpha-D-Glucose 6-phosphate <=> D-Fructose 6-phosphate (R13199, EC 5.3.1.9). Catalysed by glucose-6-phosphate isomerase: BBU_108.
Step 10: alpha-D-Glucose 6-phosphate <=> beta-D-Glucose 6-phosphate (R02739, EC 5.3.1.9). Catalysed by glucose-6-phosphate isomerase: BBU_108.

Benzoate degradation, benzoate => catechol / methylbenzoate => methylcatechol (module M00551, complete in this genome):
Step 1: Benzoate <=> (1R,6S)-1,6-Dihydroxycyclohexa-2,4-diene-1-carboxylate. Benzoate + NADH + H+ + Oxygen <=> (1R,6S)-1,6-Dihydroxycyclohexa-2,4-diene-1-carboxylate + NAD+ (R05621, EC 1.14.12.10). Catalysed by benzoate/toluate 1,2-dioxygenase subunit alpha: benA (BBU_4106); benzoate/toluate 1,2-dioxygenase subunit beta: benB (BBU_4105); benzoate/toluate 1,2-dioxygenase reductase component: benC (BBU_4104).
Step 2: (1R,6S)-1,6-Dihydroxycyclohexa-2,4-diene-1-carboxylate <=> Catechol. (1R,6S)-1,6-Dihydroxycyclohexa-2,4-diene-1-carboxylate + NAD+ <=> Catechol + NADH + CO2 + H+ (R00813, EC 1.3.1.25). Catalysed by dihydroxycyclohexadiene carboxylate dehydrogenase: BBU_4103.
Step 3: New starting compound: Toluate <=> cis-1,2-Dihydroxy-4-methylcyclohexa-3,5-diene-1-carboxylate. Toluate + Oxygen + NADH + H+ <=> cis-1,2-Dihydroxy-4-methylcyclohexa-3,5-diene-1-carboxylate + NAD+ (R05290, EC 1.14.12.-). Catalysed by benzoate/toluate 1,2-dioxygenase subunit alpha: benA; benzoate/toluate 1,2-dioxygenase subunit beta: benB; benzoate/toluate 1,2-dioxygenase reductase component: benC.
Step 4: cis-1,2-Dihydroxy-4-methylcyclohexa-3,5-diene-1-carboxylate <=> 4-Methylcatechol. cis-1,2-Dihydroxy-4-methylcyclohexa-3,5-diene-1-carboxylate + NAD+ <=> 4-Methylcatechol + CO2 + NADH + H+ (R05292, EC 1.3.1.67). Catalysed by dihydroxycyclohexadiene carboxylate dehydrogenase: BBU_4103.
Step 5: New starting compound: o-Toluate <=> 1,2-Dihydroxy-6-methylcyclohexa-3,5-dienecarboxylate. o-Toluate + Oxygen + NADH + H+ <=> 1,2-Dihydroxy-6-methylcyclohexa-3,5-dienecarboxylate + NAD+ (R05428, EC 1.14.12.-). Catalysed by benzoate/toluate 1,2-dioxygenase subunit alpha: benA; benzoate/toluate 1,2-dioxygenase subunit beta: benB; benzoate/toluate 1,2-dioxygenase reductase component: benC.
Step 6: 1,2-Dihydroxy-6-methylcyclohexa-3,5-dienecarboxylate <=> 2,3-Dihydroxytoluene. 1,2-Dihydroxy-6-methylcyclohexa-3,5-dienecarboxylate + NAD+ <=> 2,3-Dihydroxytoluene + NADH + CO2 + H+ (R05314, EC 1.3.1.68). Catalysed by dihydroxycyclohexadiene carboxylate dehydrogenase: BBU_4103.
Step 7: New starting compound: m-Methylbenzoate <=> 1,6-Dihydroxy-5-methylcyclohexa-2,4-dienecarboxylate. m-Methylbenzoate + NADH + Oxygen + H+ <=> 1,6-Dihydroxy-5-methylcyclohexa-2,4-dienecarboxylate + NAD+ (R05665, EC 1.14.12.-). Catalysed by benzoate/toluate 1,2-dioxygenase subunit alpha: benA; benzoate/toluate 1,2-dioxygenase subunit beta: benB; benzoate/toluate 1,2-dioxygenase reductase component: benC.
Step 8: 1,6-Dihydroxy-5-methylcyclohexa-2,4-dienecarboxylate <=> 2,3-Dihydroxytoluene. 1,6-Dihydroxy-5-methylcyclohexa-2,4-dienecarboxylate + NAD+ <=> 2,3-Dihydroxytoluene + CO2 + NADH + H+ (R05309, EC 1.3.1.-). Catalysed by dihydroxycyclohexadiene carboxylate dehydrogenase: BBU_4103.

Methylcitrate cycle (module M00982, complete in this genome):
Step 1: Oxaloacetate + Propanoyl-CoA <=> 2-Methylcitrate. 2-Methylcitrate + CoA <=> Propanoyl-CoA + Oxaloacetate + H2O (R00931, EC 2.3.3.5). Catalysed by 2-methylcitrate synthase: BBU_5924.
Step 2: 2-Methylcitrate <=> 2-Methyl-trans-aconitate. 2-Methylcitrate <=> 2-Methyl-trans-aconitate + H2O (R11263, EC 4.2.1.117). Catalysed by 2-methylcitrate dehydratase (2-methyl-trans-aconitate forming): acnD (BBU_5923).
Step 3: 2-Methyl-trans-aconitate <=> (Z)-But-2-ene-1,2,3-tricarboxylate (R11264, EC 5.3.3.-). Catalysed by 2-methylaconitate isomerase: prpF (BBU_5922).
- Alternative to steps 2-3: 2-Methylcitrate <=> (Z)-But-2-ene-1,2,3-tricarboxylate. 2-Methylcitrate <=> (Z)-But-2-ene-1,2,3-tricarboxylate + H2O (R04424, EC 4.2.1.79). Catalysed by 2-methylcitrate dehydratase: BBU_3834, prpD (BBU_4300).
Step 4: (Z)-But-2-ene-1,2,3-tricarboxylate <=> (2S,3R)-3-Hydroxybutane-1,2,3-tricarboxylate. (2S,3R)-3-Hydroxybutane-1,2,3-tricarboxylate <=> (Z)-But-2-ene-1,2,3-tricarboxylate + H2O (R04425, EC 4.2.1.99). Catalysed by aconitate hydratase A / 2-methylisocitrate dehydratase: acnA (BBU_4299).
Step 5: (2S,3R)-3-Hydroxybutane-1,2,3-tricarboxylate <=> Succinate. (2S,3R)-3-Hydroxybutane-1,2,3-tricarboxylate <=> Pyruvate + Succinate (R00409, EC 4.1.3.30). Catalysed by isocitrate/methylisocitrate lyase: aceA (BBU_3383); methylisocitrate lyase: prpB (BBU_5925).
Step 6: Succinate <=> Fumarate. Quinone + Succinate <=> Hydroquinone + Fumarate (R02164, EC 1.3.5.1). Catalysed by succinate dehydrogenase flavoprotein subunit: sdhA (BBU_4307); succinate dehydrogenase iron-sulfur subunit: BBU_3728, BBU_4308; succinate dehydrogenase cytochrome b subunit: sdhC (BBU_4305); succinate dehydrogenase membrane anchor subunit: sdhD (BBU_4306).
Step 7: Fumarate <=> (S)-Malate. (S)-Malate <=> Fumarate + H2O (R01082, EC 4.2.1.2). Catalysed by fumarate hydratase, class I: BBU_5737; fumarate hydratase, class II: fumC (BBU_3087).
Step 8: (S)-Malate <=> Oxaloacetate. (S)-Malate + NAD+ <=> Oxaloacetate + NADH + H+ (R00342, EC 1.1.1.37). Catalysed by malate dehydrogenase: mdh (BBU_4303).

Homoprotocatechuate degradation, homoprotocatechuate => 2-oxohept-3-enedioate (module M00533, complete in this genome):
Step 1: 3,4-Dihydroxyphenylacetate <=> 2-Hydroxy-5-carboxymethylmuconate semialdehyde. 3,4-Dihydroxyphenylacetate + Oxygen <=> 2-Hydroxy-5-carboxymethylmuconate semialdehyde (R03303, EC 1.13.11.15). Catalysed by 3,4-dihydroxyphenylacetate 2,3-dioxygenase: hpaD (BBU_5347).
Step 2: 2-Hydroxy-5-carboxymethylmuconate semialdehyde <=> 5-Carboxymethyl-2-hydroxymuconate. 2-Hydroxy-5-carboxymethylmuconate semialdehyde + NAD+ + H2O <=> 5-Carboxymethyl-2-hydroxymuconate + NADH + H+ (R04418, EC 1.2.1.60). Catalysed by 5-carboxymethyl-2-hydroxymuconic-semialdehyde dehydrogenase: hpaE (BBU_5348).
Step 3: 5-Carboxymethyl-2-hydroxymuconate <=> 5-Carboxy-2-oxohept-3-enedioate (R04379, EC 5.3.3.10). Catalysed by 5-carboxymethyl-2-hydroxymuconate isomerase: hpcD (BBU_5346).
Step 4: 5-Carboxy-2-oxohept-3-enedioate <=> 2-Hydroxyhepta-2,4-dienedioate. 5-Carboxy-2-oxohept-3-enedioate <=> 2-Hydroxyhepta-2,4-dienedioate + CO2 (R04380, EC 4.1.1.68). Catalysed by 5-oxopent-3-ene-1,2,5-tricarboxylate decarboxylase / 2-hydroxyhepta-2,4-diene-1,7-dioate isomerase: hpaG (BBU_5349), hpaG (BBU_5350).
Step 5: 2-Hydroxyhepta-2,4-dienedioate <=> 2-Oxohept-3-enedioate. 2-Oxohept-3-enedioate <=> 2-Hydroxyhepta-2,4-dienedioate (R04134, EC 5.3.3.-). Catalysed by 5-oxopent-3-ene-1,2,5-tricarboxylate decarboxylase / 2-hydroxyhepta-2,4-diene-1,7-dioate isomerase: hpaG.

Entner-Doudoroff pathway, glucose-6P => glyceraldehyde-3P + pyruvate (module M00008, complete in this genome):
Step 1: beta-D-Glucose 6-phosphate <=> D-Glucono-1,5-lactone 6-phosphate. Reaction R02736 (zwf), as in step 1 of module M00004.
Step 2: D-Glucono-1,5-lactone 6-phosphate <=> 6-Phospho-D-gluconate. Reaction R02035 (BBU_2953, BBU_1080), as in step 2 of module M00004.
Step 3: 6-Phospho-D-gluconate <=> 2-Dehydro-3-deoxy-6-phospho-D-gluconate. 6-Phospho-D-gluconate <=> 2-Dehydro-3-deoxy-6-phospho-D-gluconate + H2O (R02036, EC 4.2.1.12). Catalysed by phosphogluconate dehydratase: edd (BBU_2626).
Step 4: 2-Dehydro-3-deoxy-6-phospho-D-gluconate <=> D-Glyceraldehyde 3-phosphate + Pyruvate (R05605, EC 4.1.2.14). Catalysed by 2-dehydro-3-deoxyphosphogluconate aldolase / (4S)-4-hydroxy-2-oxoglutarate aldolase: eda (BBU_2627).

Assimilatory sulfate reduction, sulfate => H2S (module M00176, complete in this genome):
Step 1: Sulfate <=> Adenylyl sulfate. ATP + Sulfate <=> Diphosphate + Adenylyl sulfate (R00529, EC 2.7.7.4). Catalysed by sulfate adenylyltransferase subunit 1: cysN (BBU_1219); sulfate adenylyltransferase subunit 2: cysD (BBU_1220), BBU_3347.
Step 2: Adenylyl sulfate <=> 3'-Phosphoadenylyl sulfate. ATP + Adenylyl sulfate <=> ADP + 3'-Phosphoadenylyl sulfate (R00509, EC 2.7.1.25). Catalysed by adenylylsulfate kinase: cysC (BBU_3212), cysC (BBU_3331), cysC (BBU_361), cysC (BBU_4083).
Step 3: 3'-Phosphoadenylyl sulfate <=> Sulfite. Thioredoxin + 3'-Phosphoadenylyl sulfate <=> Thioredoxin disulfide + Sulfite + Adenosine 3',5'-bisphosphate (R02021, EC 1.8.4.8). Catalysed by phosphoadenosine phosphosulfate reductase: BBU_1221.
Step 4: Sulfite <=> Hydrogen sulfide. Hydrogen sulfide + 3 NADP+ + 3 H2O <=> Sulfite + 3 NADPH + 3 H+ (R00858, EC 1.8.1.2). Catalysed by sulfite reductase (NADPH) flavoprotein alpha-component: BBU_4572, BBU_4816; sulfite reductase (NADPH) hemoprotein beta-component: BBU_1223, BBU_876.

Catechol ortho-cleavage, catechol => 3-oxoadipate (module M00568, complete in this genome):
Step 1: Catechol <=> cis,cis-Muconate. Catechol + Oxygen <=> cis,cis-Muconate (R00817, EC 1.13.11.1). Catalysed by catechol 1,2-dioxygenase: catA (BBU_4118).
Step 2: cis,cis-Muconate <=> (S)-5-Oxo-2,5-dihydrofuran-2-acetate (R06989, EC 5.5.1.1). Catalysed by muconate cycloisomerase: catB (BBU_4119).
Step 3: (S)-5-Oxo-2,5-dihydrofuran-2-acetate <=> 2-Oxo-2,3-dihydrofuran-5-acetate (R06990, EC 5.3.3.4). Catalysed by muconolactone D-isomerase: catC (BBU_4117).
Step 4: 2-Oxo-2,3-dihydrofuran-5-acetate <=> 3-Oxoadipate. 2-Oxo-2,3-dihydrofuran-5-acetate + H2O <=> 3-Oxoadipate (R02991, EC 3.1.1.24). Catalysed by 3-oxoadipate enol-lactonase: pcaD (BBU_3586).

Assimilatory nitrate reduction, nitrate => ammonia (module M00531, complete in this genome):
Step 1: Nitrate <=> Nitrite. Nitrite + Acceptor + H2O <=> Nitrate + Reduced acceptor (R00798, EC 1.7.99.-). Catalysed by nitrate reductase / nitrite oxidoreductase, alpha subunit: BBU_3252, BBU_4903; nitrate reductase / nitrite oxidoreductase, beta subunit: narH (BBU_3251), narH (BBU_4904); assimilatory nitrate reductase catalytic subunit: BBU_1610; nitrate reductase gamma subunit: narI (BBU_3249), narI (BBU_4906).
Step 2: Nitrite <=> Ammonia. Ammonia + 3 NAD+ + 2 H2O <=> Nitrite + 3 NADH + 3 H+ (R00787, EC 1.7.1.15, 1.7.1.4). Catalysed by nitrite reductase (NADH) large subunit: nirB (BBU_4814); nitrite reductase (NADH) small subunit: nirD (BBU_4815); nitrite reductase [NAD(P)H] small subunit: nirD (BBU_1609); nitrite reductase [NAD(P)H] large subunit: nirB (BBU_1608). Alternatively: Ammonia + 3 NADP+ + 2 H2O <=> Nitrite + 3 NADPH + 3 H+ (R00789, EC 1.7.1.4). Catalysed by nitrite reductase [NAD(P)H] small subunit: nirD; nitrite reductase [NAD(P)H] large subunit: nirB.

Anthranilate degradation, anthranilate => catechol (module M00637, complete in this genome):
Step 1: Anthranilate <=> Catechol. Anthranilate + Oxygen + NADH + H+ <=> Catechol + Ammonia + CO2 + NAD+ (R00823, EC 1.14.12.1). Catalysed by anthranilate 1,2-dioxygenase large subunit: BBU_4122; anthranilate 1,2-dioxygenase small subunit: BBU_4123; anthranilate 1,2-dioxygenase ferredoxin component: ndoA (BBU_4124); anthranilate 1,2-dioxygenase ferredoxin reductase component: BBU_4125. Alternatively: Anthranilate + Oxygen + NADPH + H+ <=> Catechol + Ammonia + CO2 + NADP+ (R00825, EC 1.14.12.1). Catalysed by anthranilate 1,2-dioxygenase large subunit: BBU_4122; anthranilate 1,2-dioxygenase small subunit: BBU_4123; anthranilate 1,2-dioxygenase ferredoxin component: ndoA; anthranilate 1,2-dioxygenase ferredoxin reductase component: BBU_4125.

Phosphate acetyltransferase-acetate kinase pathway, acetyl-CoA => acetate (module M00579, complete in this genome):
Step 1: Acetyl-CoA <=> Acetyl phosphate. Acetyl-CoA + Orthophosphate <=> CoA + Acetyl phosphate (R00230, EC 2.3.1.8). Catalysed by phosphate acetyltransferase: BBU_4053.
Step 2: Acetyl phosphate <=> Acetate. ATP + Acetate <=> ADP + Acetyl phosphate (R00315, EC 2.7.2.1). Catalysed by acetate kinase: ackA (BBU_4052).

Reductive pentose phosphate cycle (Calvin cycle) (module M00165, partly present):
Step 1: CO2 + D-Ribulose 1,5-bisphosphate <=> 3-Phospho-D-glycerate. Reaction R00024. No gene is listed for this step.
Step 2: 3-Phospho-D-glycerate <=> 3-Phospho-D-glyceroyl phosphate. ATP + 3-Phospho-D-glycerate <=> ADP + 3-Phospho-D-glyceroyl phosphate (R01512, EC 2.7.2.3). Catalysed by phosphoglycerate kinase: BBU_1383.
Step 3: 3-Phospho-D-glyceroyl phosphate <=> D-Glyceraldehyde 3-phosphate. D-Glyceraldehyde 3-phosphate + Orthophosphate + NAD+ <=> 3-Phospho-D-glyceroyl phosphate + NADH + H+ (R01061, EC 1.2.1.12). Catalysed by glyceraldehyde 3-phosphate dehydrogenase (phosphorylating): gap (BBU_2606).
Step 4: D-Glyceraldehyde 3-phosphate <=> Glycerone phosphate (R01015, EC 5.3.1.1). Catalysed by triosephosphate isomerase (TIM): tpiA (BBU_996).
Step 5: D-Glyceraldehyde 3-phosphate + Glycerone phosphate <=> D-Fructose 1,6-bisphosphate. D-Fructose 1,6-bisphosphate <=> Glycerone phosphate + D-Glyceraldehyde 3-phosphate (R01068, EC 4.1.2.13). Catalysed by fructose-bisphosphate aldolase, class II: fba (BBU_1381).
Step 6: D-Fructose 1,6-bisphosphate <=> D-Fructose 6-phosphate. D-Fructose 1,6-bisphosphate + H2O <=> D-Fructose 6-phosphate + Orthophosphate (R00762, EC 3.1.3.11). Catalysed by fructose-1,6-bisphosphatase I: BBU_3007.
Step 7: D-Fructose 6-phosphate + D-Glyceraldehyde 3-phosphate <=> D-Erythrose 4-phosphate + D-Xylulose 5-phosphate. Reaction R01067 (tkt, BBU_3341, BBU_3342), as in step 8 of module M00004.
Step 8: D-Erythrose 4-phosphate + Glycerone phosphate <=> Sedoheptulose 1,7-bisphosphate. Sedoheptulose 1,7-bisphosphate <=> Glycerone phosphate + D-Erythrose 4-phosphate (R01829, EC 4.1.2.13). Catalysed by fructose-bisphosphate aldolase, class II: fba.
Step 9: From the product of step 7: D-Erythrose 4-phosphate + D-Fructose 6-phosphate <=> Sedoheptulose 7-phosphate + D-Glyceraldehyde 3-phosphate. Reaction R08575 (tal), as in step 7 of module M00004.
Step 10: From the product of step 8: Sedoheptulose 1,7-bisphosphate <=> Sedoheptulose 7-phosphate. Reaction R01845. No gene is listed for this step.
Step 11: Sedoheptulose 7-phosphate + D-Glyceraldehyde 3-phosphate <=> D-Ribose 5-phosphate + D-Xylulose 5-phosphate. Reaction R01641 (tkt, BBU_3341, BBU_3342), as in step 6 of module M00004.
Step 12: D-Ribose 5-phosphate <=> D-Ribulose 5-phosphate. Reaction R01056 (rpiA, rpiB), as in step 5 of module M00004.
Step 13: From the product of step 11: D-Xylulose 5-phosphate <=> D-Ribulose 5-phosphate. Reaction R01529 (rpe), as in step 4 of module M00004.
Step 14: D-Ribulose 5-phosphate <=> D-Ribulose 1,5-bisphosphate. Reaction R01523. No gene is listed for this step.

Reductive citrate cycle (Arnon-Buchanan cycle) (module M00173, partly present):
Step 1: Acetyl-CoA <=> Pyruvate. Reaction R01196 or R10866. No gene is listed for this step.
Step 2: Pyruvate <=> Phosphoenolpyruvate. ATP + Pyruvate + H2O <=> AMP + Phosphoenolpyruvate + Orthophosphate (R00199, EC 2.7.9.2). Catalysed by pyruvate, water dikinase: ppsA (BBU_22).
Step 3: Phosphoenolpyruvate <=> Oxaloacetate. Orthophosphate + Oxaloacetate <=> H2O + Phosphoenolpyruvate + CO2 (R00345, EC 4.1.1.31). Catalysed by phosphoenolpyruvate carboxylase: BBU_1166.
Step 4: Oxaloacetate <=> (S)-Malate. Reaction R00342 (mdh), as in step 8 of module M00982.
Step 5: (S)-Malate <=> Fumarate. Reaction R01082 (BBU_5737, fumC), as in step 7 of module M00982.
Step 6: Fumarate <=> Succinate. Reaction R02164 (sdhA, BBU_3728, BBU_4308, sdhC, sdhD), as in step 6 of module M00982.
Step 7: Succinate <=> Succinyl-CoA. ATP + Succinate + CoA <=> ADP + Orthophosphate + Succinyl-CoA (R00405, EC 6.2.1.5). Catalysed by succinyl-CoA synthetase alpha subunit: sucD (BBU_1399); succinyl-CoA synthetase beta subunit: sucC (BBU_1400).
Step 8: Succinyl-CoA <=> 2-Oxoglutarate. Reaction R01197. No gene is listed for this step.
Step 9: 2-Oxoglutarate <=> Isocitrate. Isocitrate + NADP+ <=> 2-Oxoglutarate + CO2 + NADPH + H+ (R00267, EC 1.1.1.42). Catalysed by isocitrate dehydrogenase: icd (BBU_1283).
Step 10: Isocitrate <=> cis-Aconitate. Isocitrate <=> cis-Aconitate + H2O (R01900, EC 4.2.1.3). Catalysed by aconitate hydratase A / 2-methylisocitrate dehydratase: acnA.
Step 11: cis-Aconitate <=> Citrate. Citrate <=> cis-Aconitate + H2O (R01325, EC 4.2.1.3). Catalysed by aconitate hydratase A / 2-methylisocitrate dehydratase: acnA.
Step 12: Citrate <=> (3S)-Citryl-CoA. Reaction R01322. No gene is listed for this step.
Step 13: (3S)-Citryl-CoA <=> Oxaloacetate + Acetyl-CoA. Reaction R00354. No gene is listed for this step.

Phenylacetate degradation, phenylaxetate => acetyl-CoA/succinyl-CoA (module M00878, partly present):
Step 1: Phenylacetic acid <=> Phenylacetyl-CoA. ATP + Phenylacetic acid + CoA <=> AMP + Diphosphate + Phenylacetyl-CoA (R02539, EC 6.2.1.30). Catalysed by phenylacetate-CoA ligase: paaF (BBU_2505).
Step 2: Phenylacetyl-CoA <=> 2-(1,2-Epoxy-1,2-dihydrophenyl)acetyl-CoA. Phenylacetyl-CoA + Oxygen + NADPH + H+ <=> 2-(1,2-Epoxy-1,2-dihydrophenyl)acetyl-CoA + H2O + NADP+ (R09838, EC 1.14.13.149). Catalysed by ring-1,2-phenylacetyl-CoA epoxidase subunit PaaA: BBU_2305; ring-1,2-phenylacetyl-CoA epoxidase subunit PaaB: BBU_2304; ring-1,2-phenylacetyl-CoA epoxidase subunit PaaC: BBU_2303; ring-1,2-phenylacetyl-CoA epoxidase subunit PaaD: paaJ (BBU_2302); ring-1,2-phenylacetyl-CoA epoxidase subunit PaaE: BBU_2301.
Step 3: 2-(1,2-Epoxy-1,2-dihydrophenyl)acetyl-CoA <=> 2-Oxepin-2(3H)-ylideneacetyl-CoA (R09837, EC 5.3.3.18). Catalysed by 2-(1,2-epoxy-1,2-dihydrophenyl)acetyl-CoA isomerase: paaB (BBU_2507).
Step 4: 2-Oxepin-2(3H)-ylideneacetyl-CoA <=> 3-Oxo-5,6-dehydrosuberyl-CoA semialdehyde. Reaction R09836. No gene is listed for this step.
Step 5: 3-Oxo-5,6-dehydrosuberyl-CoA semialdehyde <=> 3-Oxo-5,6-dehydrosuberyl-CoA. Reaction R09820. No gene is listed for this step.
Step 6: 3-Oxo-5,6-dehydrosuberyl-CoA <=> 5-Carboxy-2-pentenoyl-CoA. 3-Oxo-5,6-dehydrosuberyl-CoA + CoA <=> 5-Carboxy-2-pentenoyl-CoA + Acetyl-CoA (R09839, EC 2.3.1.223). Catalysed by 2-(1,2-epoxy-1,2-dihydrophenyl)acetyl-CoA isomerase: paaB.
Step 7: 5-Carboxy-2-pentenoyl-CoA <=> (3S)-3-Hydroxyadipyl-CoA. 5-Carboxy-2-pentenoyl-CoA + H2O <=> (3S)-3-Hydroxyadipyl-CoA (R06942, EC 4.2.1.17). Catalysed by enoyl-CoA hydratase: BBU_2510; 3-hydroxyacyl-CoA dehydrogenase / enoyl-CoA hydratase / 3-hydroxybutyryl-CoA epimerase: BBU_2040.
Step 8: (3S)-3-Hydroxyadipyl-CoA <=> 3-Oxoadipyl-CoA. (3S)-3-Hydroxyadipyl-CoA + NAD+ <=> 3-Oxoadipyl-CoA + NADH + H+ (R06941, EC 1.1.1.35). Catalysed by 3-hydroxyacyl-CoA dehydrogenase / enoyl-CoA hydratase / 3-hydroxybutyryl-CoA epimerase: BBU_2040.
Step 9: 3-Oxoadipyl-CoA <=> Succinyl-CoA. Succinyl-CoA + Acetyl-CoA <=> CoA + 3-Oxoadipyl-CoA (R00829, EC 2.3.1.16, 2.3.1.174). Catalysed by acetyl-CoA acyltransferase: BBU_121, BBU_1501; 3-oxoadipyl-CoA thiolase: pcaF (BBU_2508), pcaF (BBU_5850).

Denitrification, nitrate => nitrogen (module M00529, partly present):
Step 1: Nitrate <=> Nitrite. Reaction R00798 (BBU_3252, BBU_4903, narH, BBU_1610, narI), as in step 1 of module M00531.
Step 2: Nitrite <=> Nitric oxide. Nitric oxide + H2O + Ferricytochrome c <=> Nitrite + Ferrocytochrome c + H+ (R00783, EC 1.7.2.1). Catalysed by nitrite reductase (NO-forming): nirK (BBU_4548), BBU_4584. Alternatively: Nitric oxide + H2O + Oxidized azurin <=> Nitrite + Reduced azurin + H+ (R00785, EC 1.7.2.1). Catalysed by nitrite reductase (NO-forming): nirK, BBU_4584.
Step 3: Nitric oxide <=> Nitrous oxide. 2 Nitric oxide + 2 Ferrocytochrome c + 2 H+ <=> Nitrous oxide + 2 Ferricytochrome c + H2O (R00294, EC 1.7.2.5). Catalysed by nitric oxide reductase subunit B: BBU_3209.
Step 4: Nitrous oxide <=> Nitrogen. Nitrogen + 2 Ferricytochrome c + H2O <=> Nitrous oxide + 2 Ferrocytochrome c + 2 H+ (R02804, EC 1.7.2.4). Catalysed by nitrous-oxide reductase: nosZ (BBU_304).

Ectoine biosynthesis, aspartate => ectoine (module M00033, partly present):
Step 1: L-Aspartate <=> 4-Phospho-L-aspartate. ATP + L-Aspartate <=> ADP + 4-Phospho-L-aspartate (R00480, EC 2.7.2.4). Catalysed by aspartate kinase: BBU_3324.
Step 2: 4-Phospho-L-aspartate <=> L-Aspartate 4-semialdehyde. L-Aspartate 4-semialdehyde + Orthophosphate + NADP+ <=> 4-Phospho-L-aspartate + NADPH + H+ (R02291, EC 1.2.1.11). Catalysed by aspartate-semialdehyde dehydrogenase: asd (BBU_4324).
Step 3: L-Aspartate 4-semialdehyde <=> L-2,4-Diaminobutanoate. L-Glutamate + L-Aspartate 4-semialdehyde <=> 2-Oxoglutarate + L-2,4-Diaminobutanoate (R06977, EC 2.6.1.76). Catalysed by diaminobutyrate-2-oxoglutarate transaminase: BBU_1646, BBU_4392.
Step 4: L-2,4-Diaminobutanoate <=> N(gamma)-Acetyldiaminobutyrate. Reaction R06978. No gene is listed for this step.
Step 5: N(gamma)-Acetyldiaminobutyrate <=> Ectoine. Reaction R06979. No gene is listed for this step.

Dimethylsulfoniopropionate (DMSP) degradation, demethylation pathway, DMSP => methanethiol (module M00990, partly present):
Step 1: S,S-Dimethyl-beta-propiothetin <=> 3-(Methylthio)propanoate. Reaction R10333. No gene is listed for this step.
Step 2: 3-(Methylthio)propanoate <=> 3-(Methylthio)propanoyl-CoA. ATP + 3-(Methylthio)propanoate + CoA <=> AMP + Diphosphate + 3-(Methylthio)propanoyl-CoA (R10820, EC 6.2.1.44). Catalysed by 3-(methylthio)propionyl---CoA ligase: BBU_118, BBU_5311.
Step 3: 3-(Methylthio)propanoyl-CoA <=> 3-(Methylthio)acryloyl-CoA. 3-(Methylthio)propanoyl-CoA + Acceptor <=> 3-(Methylthio)acryloyl-CoA + Reduced acceptor (R11130, EC 1.3.99.41). Catalysed by 3-(methylsulfanyl)propanoyl-CoA dehydrogenase: BBU_1503, BBU_3056.
Step 4: 3-(Methylthio)acryloyl-CoA <=> Methanethiol + Acetaldehyde. Reaction R10936. No gene is listed for this step.

Further reactions:
- Acetyl-CoA <=> Malonyl-CoA. ATP + Acetyl-CoA + HCO3- <=> ADP + Orthophosphate + Malonyl-CoA (R00742, EC 6.4.1.2). Catalysed by acetyl-CoA carboxylase, biotin carboxylase subunit: accC (BBU_2574), accC (BBU_5936); acetyl-CoA carboxylase carboxyl transferase subunit alpha: accA (BBU_3322); acetyl-CoA carboxylase carboxyl transferase subunit beta: accD (BBU_4332); acetyl-CoA carboxylase biotin carboxyl carrier protein: accB (BBU_2575), BBU_5935.
- 3-Hydroxypropionyl-CoA <=> Propenoyl-CoA. 3-Hydroxypropionyl-CoA <=> Propenoyl-CoA + H2O (R03045, EC 4.2.1.17). Catalysed by enoyl-CoA hydratase: BBU_2510; 3-hydroxyacyl-CoA dehydrogenase / enoyl-CoA hydratase / 3-hydroxybutyryl-CoA epimerase: BBU_2040.
- Crotonoyl-CoA <=> (S)-3-Hydroxybutanoyl-CoA. (S)-3-Hydroxybutanoyl-CoA <=> Crotonoyl-CoA + H2O (R03026, EC 4.2.1.17). Catalysed by enoyl-CoA hydratase: BBU_2510; 3-hydroxyacyl-CoA dehydrogenase / enoyl-CoA hydratase / 3-hydroxybutyryl-CoA epimerase: BBU_2040.
- (S)-3-Hydroxybutanoyl-CoA <=> Acetoacetyl-CoA. (S)-3-Hydroxybutanoyl-CoA + NAD+ <=> Acetoacetyl-CoA + NADH + H+ (R01975, EC 1.1.1.35). Catalysed by 3-hydroxyacyl-CoA dehydrogenase / enoyl-CoA hydratase / 3-hydroxybutyryl-CoA epimerase: BBU_2040; 3-hydroxyacyl-CoA dehydrogenase: BBU_119, BBU_1502, BBU_1704.
- Acetoacetyl-CoA <=> Acetyl-CoA. 2 Acetyl-CoA <=> CoA + Acetoacetyl-CoA (R00238, EC 2.3.1.16, 2.3.1.9). Catalysed by acetyl-CoA C-acetyltransferase: BBU_121, BBU_1753, BBU_2041, BBU_231, BBU_237; acetyl-CoA acyltransferase: BBU_121, BBU_1501.
- 2-Hydroxymuconate <=> gamma-Oxalocrotonate (R03966, EC 5.3.2.6). Catalysed by 4-oxalocrotonate tautomerase: BBU_4223.
- 4-Hydroxy-2-oxopentanoate <=> Pyruvate + Acetaldehyde. Acetaldehyde + Pyruvate <=> 4-Hydroxy-2-oxopentanoate (R00750, EC 4.1.3.39). Catalysed by 4-hydroxy 2-oxovalerate aldolase: dmpG (BBU_4207).
- Acetaldehyde <=> Acetyl-CoA. Acetaldehyde + CoA + NAD+ <=> Acetyl-CoA + NADH + H+ (R00228, EC 1.2.1.10). Catalysed by acetaldehyde dehydrogenase: BBU_4206.
- 2-Hydroxy-5-methyl-cis,cis-muconate <=> 2-Oxo-5-methyl-cis-muconate (R05389, EC 5.3.2.6). Catalysed by 4-oxalocrotonate tautomerase: BBU_4223.
- Acetoacetyl-CoA <=> (R)-3-Hydroxybutanoyl-CoA. (R)-3-Hydroxybutanoyl-CoA + NADP+ <=> Acetoacetyl-CoA + NADPH + H+ (R01977, EC 1.1.1.36). Catalysed by acetoacetyl-CoA reductase: phbB-1 (BBU_232), phbB-1 (BBU_4094).
- Oxaloacetate + Acetyl-CoA <=> Citrate. Citrate + CoA <=> Acetyl-CoA + H2O + Oxaloacetate (R00351, EC 2.3.3.1, 2.3.3.5). Catalysed by citrate synthase: BBU_1291, gltA (BBU_4310); 2-methylcitrate synthase: BBU_5924.
- Isocitrate <=> Oxalosuccinate. Isocitrate + NADP+ <=> Oxalosuccinate + NADPH + H+ (R01899, EC 1.1.1.42). Catalysed by isocitrate dehydrogenase: icd.
- Oxalosuccinate <=> 2-Oxoglutarate. Oxalosuccinate <=> 2-Oxoglutarate + CO2 (R00268, EC 1.1.1.42). Catalysed by isocitrate dehydrogenase: icd.
- 2-Oxoglutarate <=> L-Glutamate. L-Glutamate + NADP+ + H2O <=> 2-Oxoglutarate + Ammonia + NADPH + H+ (R00248, EC 1.4.1.13, 1.4.1.3). Catalysed by glutamate dehydrogenase (NAD(P)+): BBU_2634; glutamate synthase (NADPH) large chain: BBU_2389; glutamate synthase (NADPH) small chain: gltD (BBU_2390).
- 5-Oxopentanoate <=> Glutarate. 5-Oxopentanoate + NAD+ + H2O <=> Glutarate + NADH + H+ (R02401, EC 1.2.1.20). Catalysed by succinate-semialdehyde dehydrogenase / glutarate-semialdehyde dehydrogenase: gabD (BBU_349), gabD (BBU_5844).
